One subsystem of Leptolyngbya_sp.O-77 (paromita98/RECONSTRUCTION-OF-GENOME-SCALE-METABOLIC-MODEL), a genome-scale metabolic model of an organism or community that the file does not name: 15 reactions and 1 gene.

- H2O + CELB => 2 beta-D-Glucose in the cytosol. cellobiose glucohydrolase (EC 3.2.1.21), encoded by NZ_AP017367_1_1322007_1323359.
- H2O + CELB => 2 D-Glucose in the cytosol. cellobiose glucohydrolase (EC 3.2.1.21), encoded by NZ_AP017367_1_1322007_1323359.
- H2O + alpha-Methyl-D-glucoside <=> D-Glucose + Methanol in the cytosol. beta-glucosidase (methyl-alpha-D-glucoside) (EC 3.2.1.21), encoded by NZ_AP017367_1_1322007_1323359.
- H2O + beta-Methylglucoside <=> D-Glucose + Methanol in the cytosol. beta-glucosidase (EC 3.2.1.21), encoded by NZ_AP017367_1_1322007_1323359.
- H2O + beta-D-Glucosyl-2-coumarinate => D-Glucose + 2-Coumarinate in the cytosol. beta-D-Glucosyl-2-coumarinate glucohydrolase (EC 3.2.1.21), encoded by NZ_AP017367_1_1322007_1323359.
- H2O + D-Glucoside => D-Glucose + ROH in the cytosol. D-Glucoside glucohydrolase (EC 3.2.1.21), encoded by NZ_AP017367_1_1322007_1323359.
- H2O + Cyanoglycoside => D-Glucose + Cyanohydrin in the cytosol. Cyanoglycoside glucohydrolase (EC 3.2.1.21), encoded by NZ_AP017367_1_1322007_1323359.
- H2O + beta-Cellobiose => 2 beta-D-Glucose in the cytosol. cellobiose glucohydrolase (EC 3.2.1.21), encoded by NZ_AP017367_1_1322007_1323359.
- H2O + alpha-Cellobiose => 2 ALPHA-D-GLUCOSE in the cytosol. cellobiose glucohydrolase (EC 3.2.1.21), encoded by NZ_AP017367_1_1322007_1323359.
- H2O + Cyanoglycoside => beta-D-Glucose + Cyanohydrin in the cytosol. Cyanoglycoside glucohydrolase (EC 3.2.1.21), encoded by NZ_AP017367_1_1322007_1323359.
- H2O + Cyanoglycoside => Cyanohydrin + ALPHA-D-GLUCOSE in the cytosol. Cyanoglycoside glucohydrolase (EC 3.2.1.21), encoded by NZ_AP017367_1_1322007_1323359.
- H2O + beta-D-Glucosyl-2-coumarinate => beta-D-Glucose + 2-Coumarinate in the cytosol. beta-D-Glucosyl-2-coumarinate glucohydrolase (EC 3.2.1.21), encoded by NZ_AP017367_1_1322007_1323359.
- H2O + beta-D-Glucosyl-2-coumarinate => 2-Coumarinate + ALPHA-D-GLUCOSE in the cytosol. beta-D-Glucosyl-2-coumarinate glucohydrolase (EC 3.2.1.21), encoded by NZ_AP017367_1_1322007_1323359.
- H2O + Cellulose => beta-D-Glucose in the cytosol. 1,4-beta-D-Glucan glucohydrolase (EC 3.2.1.21), encoded by NZ_AP017367_1_1322007_1323359.
- 499 H2O + Cellulose-e0 => 500 D-Glucose in the extracellular space. Extracellular cellulose degradation (EC 3.2.1.21), encoded by NZ_AP017367_1_1322007_1323359.

Subsystem: neolinustatin bioactivation